One subsystem of 45254.7 (emmamglass/ProbioticsAndWomensHealth), a genome-scale metabolic model of Indolivaga capnocytophagoides: 3 reactions and 4 genes.
The model file names no subsystems; reactions are grouped by the subsystem or pathway that their identifiers have in BiGG, VMH, KEGG or MetaCyc, so a group may be only a fragment of its pathway.
Identifiers like llu:AKJ09_01258 are KEGG genes, often of other species, which seem to stand in for this genome's matching genes.

- 5-Fluoromuconolactone + H2O ⇌ F- + 2 H+ + Maleylacetate in the cytosol. 5-fluoromuconolactone lactonohydrolase (EC 3.1.1.45), encoded by llu:AKJ09_01258 or thc:TCCBUS3UF1_17280 or mem:Memar_0914.
- 4-Fluoromuconolactone + H2O ⇌ 2 H+ + F- + Maleylacetate in the cytosol. 4-fluoromuconolactone lactonohydrolase (EC 3.1.1.45), encoded by llu:AKJ09_01258 or thc:TCCBUS3UF1_17280 or mem:Memar_0914.
- 4-Fluoromuconolactone → 3-Fluoro-cis,cis-muconate + H+ in the cytosol. 4-fluoromuconolactone lyase (decyclizing) (EC 5.5.1.1), encoded by rop:ROP_20860.

Genes: llu:AKJ09_01258, thc:TCCBUS3UF1_17280, mem:Memar_0914, rop:ROP_20860

Subsystem: Fluorobenzoate degradation